One subsystem of AGORA2 Helicobacter pylori Hp H 21, a genome-scale metabolic model of Helicobacter pylori Hp H 21, version 2.01: 3 reactions and 3 genes.
Reactions are grouped by the subsystem they have in other AGORA2 strains.

reaction | equation | compartment | EC | gene rule | PMID
6, 7-Dihydropteridine Reductase | 6,7-dihydrobiopterin + H+ + NADH => NAD+ + 5,6,7,8-tetrahydrobiopterin | cytoplasm | 1.5.1.34 | AYS33_RS05330 or AYS33_RS03125 | -
GTP Cyclohydrolase I | GTP + H2O => 7,8-dihydroneopterin 3-triphosphate(4-) + Formate + H+ | cytoplasm | 3.5.4.16 | 992067.3.1094_1.peg | -
NADPH:6, 7-Dihydropteridine Oxidoreductase Ec:1.5.1.34 | 6,7-dihydrobiopterin + H+ + NADPH => NADP+ + 5,6,7,8-tetrahydrobiopterin | cytoplasm | - | AYS33_RS03125 or AYS33_RS05330 | -

Subsystem: Tetrahydrobiopterin metabolism